One subsystem of Generated by homology with MetaCyc database (JunGeng/Microbiota-D3), a genome-scale metabolic model of Methanobrevibacter smithii ATCC 35061: 3 reactions and 5 genes.

1. 2,3-dihydroxy-3-methylvalerate hydro-lyase;(R)-2,3-dihydroxy-3-methylpentanoate dehydratase;dihydroxy-acid dehydratase, EC 4.2.1.9
   (R)-2,3-dihydroxy-3-methylpentanoate -> (S)-3-methyl-2-oxopentanoate + H2O  (system)
   Genes: ilvD [WP_011954376.1]

2. branched-chain-amino-acid aminotransferase;isoleucine transaminase;L-isoleucine:2-oxoglutarate aminotransferase, EC 2.6.1.42
   2-oxoglutarate + L-isoleucine <-> (S)-3-methyl-2-oxopentanoate + L-glutamate  (system)
   Genes: MSM_RS06075 [WP_011954351.1]

3. (S)-2-aceto-2-hydroxybutanoate synthase;acetohydroxybutanoate synthase;pyruvate:2-oxobutanoate acetaldehydetransferase (decarboxylating), EC 2.2.1.6
   2-oxobutanoate + H+ + pyruvate -> (S)-2-aceto-2-hydroxybutanoate + CO2  (system)
   Genes: ilvN [WP_004032708.1] or MSM_RS06190 [WP_004036079.1] or MSM_RS03440 [WP_011954046.1]

Subsystem: L-isoleucine biosynthesis I (from threonine)